AGORA2 Haemophilus influenzae PittII: Tryptophan metabolism
Organism: Haemophilus influenzae PittII
10 reactions and 12 genes.
Reactions are grouped by the subsystem they have in other AGORA2 strains.

1. Acetyl Coenzyme A C-Acetyltransferase, EC 2.3.1.9
   2 Acetyl-CoA ⇌ Acetoacetyl-CoA + CoA  (cytoplasm)
   Genes: CGSHIII_RS07750
   Rhea 21039; KEGG R00238; MetaNetX MNXR95194

2. anthranilate synthase, EC 4.1.3.27
   chorismate + L-glutamine → anthranilate + L-glutamate + H+ + Pyruvate  (cytoplasm)
   Genes: 374933.4.934_2.peg or 374933.4.935_1.peg or 374933.4.936_1.peg
   MetaNetX MNXR32743

3. anthranilate phosphoribosyltransferase, EC 2.4.2.18
   anthranilate + 5-Phospho-alpha-D-ribose 1-diphosphate → Diphosphate + N-(5-Phospho-D-ribosyl)anthranilate  (cytoplasm)
   Genes: 374933.4.932_5.peg
   MetaNetX MNXR68365

4. phosphoribosylanthranilate isomerase, EC 5.3.1.24
   N-(5-Phospho-D-ribosyl)anthranilate ⇌ 1-(2-Carboxyphenylamino)-1-deoxy-D-ribulose 5-phosphate  (cytoplasm)
   Genes: 374933.4.931_9_6.peg
   MetaNetX MNXR4422

5. indole-3-glycerol-phosphate synthase, EC 4.1.1.48
   1-(2-Carboxyphenylamino)-1-deoxy-D-ribulose 5-phosphate + H+ → C-(3-Indolyl)-glycerol 3-phosphate + CO2 + H2O  (cytoplasm)
   Genes: 374933.4.931_9_6.peg
   MetaNetX MNXR3091

6. tryptophan synthase (indoleglycerol phosphate), EC 4.2.1.20
   C-(3-Indolyl)-glycerol 3-phosphate + L-serine → Glyceraldehyde 3-phosphate + H2O + L-tryptophan  (cytoplasm)
   Genes: 374933.4.881_10.peg or 374933.4.882_11.peg
   MetaNetX MNXR7565

7. (1S,2R)-1-C-(indol-3-yl)glycerol 3-phosphate, EC 4.2.1.20
   C-(3-Indolyl)-glycerol 3-phosphate ⇌ Glyceraldehyde 3-phosphate + Indole  (cytoplasm)
   Genes: CGSHIII_RS05365 and CGSHIII_RS05370
   MetaNetX MNXR9546

8. tryptophan synthase (indole), EC 4.2.1.122, 4.2.1.20
   Indole + L-serine → H2O + L-tryptophan  (cytoplasm)
   Genes: CGSHIII_RS05365 and CGSHIII_RS05370

9. Tryptophanase (L-tryptophan) irreversible
   H2O + L-tryptophan → Indole + Ammonium + Pyruvate  (cytoplasm)
   Genes: CGSHIII_RS03030

10. anthranilate synthase 2, EC 4.1.3.27
   chorismate + Ammonium → anthranilate + H2O + H+ + Pyruvate  (cytoplasm)
   Genes: unknown gene and CGSHIII_RS05130
   MetaNetX MNXR81688